bin47.mdl (vicru93/Community-scale-metabolic-modelling-in-AD): Transport, extracellular
Organism: an organism or community that the file does not name
13 reactions and 20 genes.
The model file names no subsystems; reactions are grouped by the subsystem or pathway that their identifiers have in BiGG, VMH, KEGG or MetaCyc, so a group may be only a fragment of its pathway.

1. Transport of succinate, extracellular, EC 2.A.56.-.-
   Succinate [extracellular space] + H+ [extracellular space] <=> Succinate [cytosol] + H+ [cytosol]
   Genes: bin47.fa_assembly.RAST.CDS.51 and bin47.fa_assembly.RAST.CDS.2484 and bin47.fa_assembly.RAST.CDS.70_mRNA and bin47.fa_assembly.RAST.CDS.2624 and bin47.fa_assembly.RAST.CDS.70 and bin47.fa_assembly.RAST.CDS.2704_mRNA and bin47.fa_assembly.RAST.CDS.51_mRNA and bin47.fa_assembly.RAST.CDS.2704 and bin47.fa_assembly.RAST.CDS.2484_mRNA and bin47.fa_assembly.RAST.CDS.2624_mRNA

2. potassium irreversible transport via proton symporter, EC 2.A.37.-.-
   H+ [extracellular space] + K+ [extracellular space] <=> H+ [cytosol] + K+ [cytosol]
   Genes: (bin47.fa_assembly.RAST.CDS.473 and bin47.fa_assembly.RAST.CDS.473_mRNA and bin47.fa_assembly.RAST.CDS.472_mRNA and bin47.fa_assembly.RAST.CDS.472) or (bin47.fa_assembly.RAST.CDS.474 and bin47.fa_assembly.RAST.CDS.474_mRNA)

3. Proton sodium antiport
   H+ [cytosol] + Na+ [extracellular space] <=> H+ [extracellular space] + Na+ [cytosol]
   Genes: bin47.fa_assembly.RAST.CDS.1305_mRNA and bin47.fa_assembly.RAST.CDS.1305

4. Cob(1)alamin transport via ABC system (periplasm), EC 3.6.3.33
   H2O [cytosol] + ATP [cytosol] + Cbl [extracellular space] => ADP [cytosol] + Phosphate [cytosol] + H+ [cytosol] + Cbl [cytosol]
   Genes: bin47.fa_assembly.RAST.CDS.2040 and bin47.fa_assembly.RAST.CDS.2039

5. pyruvate reversible transport via proton symport
   Pyruvate [extracellular space] + H+ [extracellular space] <=> Pyruvate [cytosol] + H+ [cytosol]

6. Ammonia transport via diffusion
   NH3 [extracellular space] <=> NH3 [cytosol]

7. Methanol diffusion
   Methanol [extracellular space] <=> Methanol [cytosol]

8. h2s transport (periplasm)
   H2S [cytosol] <=> H2S [extracellular space]

9. sulfite transport via diffusion (extracellular to periplasm)
   Sulfite [cytosol] <=> Sulfite [extracellular space]

10. nitrite transport in via proton symport, reversible
   H+ [extracellular space] + Nitrite [extracellular space] => Nitrite [cytosol] + H+ [cytosol]

11. calcium transport in/out via proton antiporter, EC 2.A.19.-.-
   Ca2+ [extracellular space] + H+ [cytosol] => Ca2+ [cytosol] + H+ [extracellular space]

12. Thiamine transporter
   H+ [extracellular space] + Thiamin [extracellular space] => H+ [cytosol] + Thiamin [cytosol]

13. Cobalt-ABC transport
   H2O [cytosol] + ATP [cytosol] + Co2+ [extracellular space] => ADP [cytosol] + Phosphate [cytosol] + H+ [cytosol] + Co2+ [cytosol]